Pyrimidine catabolism in an organism or community that the file does not name
Subsystem of SRR9274663.asm1 (Gibbons-Lab/2021_microbiome_course_data), a genome-scale metabolic model of an organism or community that the file does not name. It holds 3 reactions and 3 genes.
The model file names no subsystems; reactions are grouped by the subsystem or pathway that their identifiers have in BiGG, VMH, KEGG or MetaCyc, so a group may be only a fragment of its pathway.

- 5,6-Dihydrothymine + H2O => 3-Ureidoisobutyrate + H+ in the cytosol. Dihydropyrimidinase (dihydrothymine) (EC 3.5.2.2), encoded by k141_10_74. Rhea 37335, 37336; MetaNetX MNXR97433.
- 5,6-dihydrouracil + NADP+ <=> H+ + NADPH + Uracil in the cytosol. Dihydrouracil dehydrogenase (NADP) (EC 1.3.1.2), encoded by k141_23_8 or (k141_23_8 and k141_49_155). Rhea 18093, 18094; KEGG R00978; MetaNetX MNXR97814.
- 5,6-Dihydrothymine + NADP+ <=> H+ + NADPH + Thymine in the cytosol. Dihydrothymin dehydrogenase (NADP) (EC 1.3.1.2), encoded by k141_23_8 or (k141_23_8 and k141_49_155). MetaNetX MNXR97815.